A KEGG organism pathway
Organism: Bifidobacterium dentium JCM 1195 = DSM 20436 (Prokaryotes > Bacteria > Actinomycetota > Bifidobacterium) (part 2 of 5)
Projected from a reference pathway through KEGG orthologs, so not all of it need apply to this organism.

Reaction sequence 11
Step 4: N-Acetyl-L-glutamate 5-semialdehyde <=> N-Acetylornithine. N-Acetylornithine + 2-Oxoglutarate <=> N-Acetyl-L-glutamate 5-semialdehyde + L-Glutamate (R02283, EC 2.6.1.11). Catalysed by acetylornithine/N-succinyldiaminopimelate aminotransferase: BBDE_1020, BBDE_1234.
Step 5: N-Acetylornithine <=> L-Ornithine. N-Acetylornithine + L-Glutamate <=> L-Ornithine + N-Acetyl-L-glutamate (R02282, EC 2.3.1.35). Catalysed by glutamate N-acetyltransferase / amino-acid N-acetyltransferase: BBDE_1236.

Reaction sequence 12
Step 1: Pantothenate <=> D-4'-Phosphopantothenate. ATP + Pantothenate <=> ADP + D-4'-Phosphopantothenate (R03018, EC 2.7.1.33). Catalysed by type III pantothenate kinase: BBDE_0634.
Step 2: D-4'-Phosphopantothenate <=> (R)-4'-Phosphopantothenoyl-L-cysteine. CTP + D-4'-Phosphopantothenate + L-Cysteine <=> CMP + Diphosphate + (R)-4'-Phosphopantothenoyl-L-cysteine (R04231, EC 6.3.2.5). Catalysed by phosphopantothenoylcysteine decarboxylase / phosphopantothenate---cysteine ligase: BBDE_0635.
Step 3: (R)-4'-Phosphopantothenoyl-L-cysteine <=> Pantetheine 4'-phosphate. (R)-4'-Phosphopantothenoyl-L-cysteine <=> Pantetheine 4'-phosphate + CO2 (R03269, EC 4.1.1.36). Catalysed by phosphopantothenoylcysteine decarboxylase / phosphopantothenate---cysteine ligase: BBDE_0635.
Step 4: Pantetheine 4'-phosphate <=> Dephospho-CoA. ATP + Pantetheine 4'-phosphate <=> Diphosphate + Dephospho-CoA (R03035, EC 2.7.7.3). Catalysed by pantetheine-phosphate adenylyltransferase: BBDE_0310.
Step 5: Dephospho-CoA <=> CoA. ATP + Dephospho-CoA <=> ADP + CoA (R00130, EC 2.7.1.24). Catalysed by dephospho-CoA kinase: BBDE_0861.

Reaction sequence 13
Step 1: L-Glutamate <=> 4-Aminobutanoate. L-Glutamate <=> 4-Aminobutanoate + CO2 (R00261, EC 4.1.1.15). Catalysed by glutamate decarboxylase: BBDE_1657.
Step 2: 4-Aminobutanoate <=> Succinate semialdehyde. 4-Aminobutanoate + 2-Oxoglutarate <=> Succinate semialdehyde + L-Glutamate (R01648, EC 2.6.1.19). Catalysed by 4-aminobutyrate aminotransferase / (S)-3-amino-2-methylpropionate transaminase / 5-aminovalerate transaminase: BBDE_2012.
Step 3: Succinate semialdehyde <=> Succinate. Succinate semialdehyde + NAD+ + H2O <=> Succinate + NADH + H+ (R00713, EC 1.2.1.16). Catalysed by succinate-semialdehyde dehydrogenase / glutarate-semialdehyde dehydrogenase: BBDE_2003. Alternatively: Succinate semialdehyde + NADP+ + H2O <=> Succinate + NADPH + H+ (R00714, EC 1.2.1.16, 1.2.1.79). Catalysed by succinate-semialdehyde dehydrogenase / glutarate-semialdehyde dehydrogenase: BBDE_2003.

Reaction sequence 14
Step 1: L-Methionine <=> S-Adenosyl-L-methionine. Orthophosphate + Diphosphate + S-Adenosyl-L-methionine <=> ATP + L-Methionine + H2O (R00177, EC 2.5.1.6). Catalysed by S-adenosylmethionine synthetase: BBDE_0714.
Step 2: S-Adenosyl-L-methionine <=> S-Adenosyl-L-homocysteine. S-Adenosyl-L-methionine + DNA cytosine <=> S-Adenosyl-L-homocysteine + 5-Methylcytosine in DNA (R04858, EC 2.1.1.37). Catalysed by DNA (cytosine-5)-methyltransferase 1: BBDE_1406.
Step 3: S-Adenosyl-L-homocysteine <=> L-Homocysteine. S-Adenosyl-L-homocysteine + H2O <=> Adenosine + L-Homocysteine (R00192, EC 3.13.2.1). Catalysed by adenosylhomocysteinase: BBDE_0452.
Step 4: L-Serine + L-Homocysteine <=> L-Cystathionine. L-Serine + L-Homocysteine <=> L-Cystathionine + H2O (R01290, EC 4.2.1.22). Catalysed by cystathionine beta-synthase: BBDE_0641.

Reaction sequence 15
Step 1: Tetrahydrofolate <=> 5,10-Methylenetetrahydrofolate. 5,10-Methylenetetrahydrofolate + Glycine + H2O <=> Tetrahydrofolate + L-Serine (R00945, EC 2.1.2.1). Catalysed by glycine hydroxymethyltransferase: BBDE_1205.
Step 2: 5,10-Methylenetetrahydrofolate <=> 5,10-Methenyltetrahydrofolate. 5,10-Methylenetetrahydrofolate + NADP+ <=> 5,10-Methenyltetrahydrofolate + NADPH (R01220, EC 1.5.1.5). Catalysed by methylenetetrahydrofolate dehydrogenase (NADP+) / methenyltetrahydrofolate cyclohydrolase: BBDE_0859.
Step 3: 5,10-Methenyltetrahydrofolate <=> 10-Formyltetrahydrofolate. 5,10-Methenyltetrahydrofolate + H2O <=> 10-Formyltetrahydrofolate + H+ (R01655, EC 3.5.4.9). Catalysed by methylenetetrahydrofolate dehydrogenase (NADP+) / methenyltetrahydrofolate cyclohydrolase: BBDE_0859.
Step 4: 10-Formyltetrahydrofolate <=> Tetrahydrofolate. Tetrahydrofolate + Formate + ATP <=> ADP + Orthophosphate + 10-Formyltetrahydrofolate (R00943, EC 6.3.4.3). Catalysed by formate--tetrahydrofolate ligase: BBDE_0245.

Reaction sequence 16
Step 1: D-Galactose <=> alpha-D-Galactose (R10619, EC 5.1.3.3). Catalysed by aldose 1-epimerase: BBDE_1442.
Step 2: alpha-D-Galactose <=> alpha-D-Galactose 1-phosphate. ATP + alpha-D-Galactose <=> ADP + alpha-D-Galactose 1-phosphate (R01092, EC 2.7.1.6). Catalysed by galactokinase: BBDE_1698.
Step 3: alpha-D-Galactose 1-phosphate + UDP-glucose <=> UDP-alpha-D-galactose + D-Glucose 1-phosphate. UDP-glucose + alpha-D-Galactose 1-phosphate <=> D-Glucose 1-phosphate + UDP-alpha-D-galactose (R00955, EC 2.7.7.12). Catalysed by UDPglucose--hexose-1-phosphate uridylyltransferase: BBDE_1699.
Step 4: UDP-alpha-D-galactose <=> UDP-glucose. UDP-glucose <=> UDP-alpha-D-galactose (R00291, EC 5.1.3.2). Catalysed by UDP-glucose 4-epimerase: BBDE_0507.

Reaction sequence 17
Step 1: 3-Methyl-2-oxobutanoic acid + Acetyl-CoA <=> alpha-Isopropylmalate. alpha-Isopropylmalate + CoA <=> Acetyl-CoA + 3-Methyl-2-oxobutanoic acid + H2O (R01213, EC 2.3.3.13). Catalysed by 2-isopropylmalate synthase: BBDE_0223.
Step 2: alpha-Isopropylmalate => (2R,3S)-3-Isopropylmalate. alpha-Isopropylmalate <=> 2-Isopropylmaleate + H2O (R03968, EC 4.2.1.33). Catalysed by 3-isopropylmalate/(R)-2-methylmalate dehydratase large subunit: BBDE_0255; 3-isopropylmalate/(R)-2-methylmalate dehydratase small subunit: BBDE_0256. Then: (2R,3S)-3-Isopropylmalate <=> 2-Isopropylmaleate + H2O (R04001, EC 4.2.1.33). Catalysed by 3-isopropylmalate/(R)-2-methylmalate dehydratase large subunit: BBDE_0255; 3-isopropylmalate/(R)-2-methylmalate dehydratase small subunit: BBDE_0256.
Step 3: (2R,3S)-3-Isopropylmalate <=> 4-Methyl-2-oxopentanoate. (2R,3S)-3-Isopropylmalate + NAD+ <=> (2S)-2-Isopropyl-3-oxosuccinate + NADH + H+ (R04426, EC 1.1.1.85). Catalysed by 3-isopropylmalate dehydrogenase: BBDE_1708. Then: 4-Methyl-2-oxopentanoate + CO2 <=> (2S)-2-Isopropyl-3-oxosuccinate (R01652). Non-enzymatic.

Reaction sequence 18
Step 1: D-Glucose 1-phosphate <=> dTDP-glucose. dTTP + D-Glucose 1-phosphate <=> Diphosphate + dTDP-glucose (R02328, EC 2.7.7.24). Catalysed by glucose-1-phosphate thymidylyltransferase: BBDE_1759.
Step 2: dTDP-glucose <=> dTDP-4-oxo-6-deoxy-D-glucose. dTDP-glucose <=> dTDP-4-oxo-6-deoxy-D-glucose + H2O (R06513, EC 4.2.1.46). Catalysed by dTDP-glucose 4,6-dehydratase: BBDE_1761.
Step 3: dTDP-4-oxo-6-deoxy-D-glucose <=> dTDP-4-dehydro-beta-L-rhamnose (R06514, EC 5.1.3.13). Catalysed by dTDP-4-dehydrorhamnose 3,5-epimerase/reductase: BBDE_1760.
Step 4: dTDP-4-dehydro-beta-L-rhamnose <=> dTDP-L-rhamnose. dTDP-L-rhamnose + NADP+ <=> dTDP-4-dehydro-beta-L-rhamnose + NADPH + H+ (R02777, EC 1.1.1.133). Catalysed by dTDP-4-dehydrorhamnose 3,5-epimerase/reductase: BBDE_1760.

Reaction sequence 19
Step 1: 3-Phospho-D-glycerate <=> 3-Phosphonooxypyruvate. 3-Phospho-D-glycerate + NAD+ <=> 3-Phosphonooxypyruvate + NADH + H+ (R01513, EC 1.1.1.95). Catalysed by D-3-phosphoglycerate dehydrogenase / 2-oxoglutarate reductase: BBDE_1474.
Step 2: 3-Phosphonooxypyruvate <=> O-Phospho-L-serine. O-Phospho-L-serine + 2-Oxoglutarate <=> 3-Phosphonooxypyruvate + L-Glutamate (R04173, EC 2.6.1.52). Catalysed by phosphoserine aminotransferase: BBDE_0498.
Step 3: O-Phospho-L-serine <=> L-Serine. O-Phospho-L-serine + H2O <=> L-Serine + Orthophosphate (R00582, EC 3.1.3.3). Catalysed by phosphoserine phosphatase: BBDE_0718.

Reaction sequence 20
Step 1: L-Glutamate <=> L-Glutamyl 5-phosphate. ATP + L-Glutamate <=> ADP + L-Glutamyl 5-phosphate (R00239, EC 2.7.2.11). Catalysed by glutamate 5-kinase: BBDE_0332.
Step 2: L-Glutamyl 5-phosphate <=> L-Glutamate 5-semialdehyde. L-Glutamate 5-semialdehyde + Orthophosphate + NADP+ <=> L-Glutamyl 5-phosphate + NADPH + H+ (R03313, EC 1.2.1.41). Catalysed by glutamate-5-semialdehyde dehydrogenase: BBDE_1204.
Step 3: L-Glutamate 5-semialdehyde <=> (S)-1-Pyrroline-5-carboxylate. L-Glutamate 5-semialdehyde <=> (S)-1-Pyrroline-5-carboxylate + H2O (R03314). Non-enzymatic.
Step 4: (S)-1-Pyrroline-5-carboxylate <=> L-Proline. L-Proline + NADP+ <=> (S)-1-Pyrroline-5-carboxylate + NADPH + H+ (R01251, EC 1.5.1.2). Catalysed by pyrroline-5-carboxylate reductase: BBDE_0785.

Reaction sequence 21
Step 1: alpha-D-Glucose <=> alpha-D-Glucose 6-phosphate. Polyphosphate + alpha-D-Glucose <=> Polyphosphate + alpha-D-Glucose 6-phosphate (R02189, EC 2.7.1.63). Catalysed by polyphosphate glucokinase: BBDE_1274.
Step 2: alpha-D-Glucose 6-phosphate <=> D-Glucose 1-phosphate. D-Glucose 1-phosphate <=> alpha-D-Glucose 6-phosphate (R00959, EC 5.4.2.2). Catalysed by phosphoglucomutase: BBDE_0459.
Step 3: D-Glucose 1-phosphate <=> UDP-glucose. UTP + D-Glucose 1-phosphate <=> Diphosphate + UDP-glucose (R00289, EC 2.7.7.9). Catalysed by UTP--glucose-1-phosphate uridylyltransferase: BBDE_1110.

Reaction sequence 22
Step 1: D-Fructose 6-phosphate <=> D-arabino-Hex-3-ulose 6-phosphate. D-arabino-Hex-3-ulose 6-phosphate <=> D-Fructose 6-phosphate (R05339, EC 5.3.1.27). Catalysed by 6-phospho-3-hexuloisomerase: BBDE_0014.
Step 2: D-arabino-Hex-3-ulose 6-phosphate <=> D-Ribulose 5-phosphate. D-Ribulose 5-phosphate + Formaldehyde <=> D-arabino-Hex-3-ulose 6-phosphate (R05338, EC 4.1.2.43). Catalysed by 3-hexulose-6-phosphate synthase: BBDE_0013.
Step 3: D-Ribulose 5-phosphate <=> D-Ribose 5-phosphate. Reaction R01056 (BBDE_0455), as in step 5 of reaction sequence 2.

Reaction sequence 23
Step 1: Carbamoyl phosphate + L-Ornithine <=> L-Citrulline. Carbamoyl phosphate + L-Ornithine <=> Orthophosphate + L-Citrulline (R01398, EC 2.1.3.3). Catalysed by ornithine carbamoyltransferase: BBDE_1233.
Step 2: L-Citrulline + L-Aspartate <=> N-(L-Arginino)succinate. ATP + L-Citrulline + L-Aspartate <=> AMP + Diphosphate + N-(L-Arginino)succinate (R01954, EC 6.3.4.5). Catalysed by argininosuccinate synthase: BBDE_1231.
Step 3: N-(L-Arginino)succinate <=> L-Arginine + Fumarate. N-(L-Arginino)succinate <=> Fumarate + L-Arginine (R01086, EC 4.3.2.1). Catalysed by argininosuccinate lyase: BBDE_1230.

Reaction sequence 24
Step 1: Acetyl-CoA <=> Acetyl phosphate. Acetyl-CoA + Orthophosphate <=> CoA + Acetyl phosphate (R00230, EC 2.3.1.8). Catalysed by phosphate acetyltransferase: BBDE_0964.
Step 2: Acetyl phosphate <=> Acetate. ATP + Acetate <=> ADP + Acetyl phosphate (R00315, EC 2.7.2.1). Catalysed by acetate kinase: BBDE_0965.

Reaction sequence 25
Step 1: Starch <=> D-Glucose 1-phosphate. Starch + Orthophosphate <=> Amylose + D-Glucose 1-phosphate (R02111, EC 2.4.1.1). Catalysed by glycogen phosphorylase: BBDE_0027; 4-alpha-glucanotransferase: BBDE_0400, BBDE_2069; pullulanase: BBDE_0986, BBDE_2064.
Step 2: D-Glucose 1-phosphate <=> D-Glucose 6-phosphate (R08639, EC 5.4.2.2). Catalysed by phosphoglucomutase: BBDE_0459.

Reaction sequence 26 (genes listed for only part of it)
Step 1: GTP <=> Formamidopyrimidine nucleoside triphosphate. GTP + H2O <=> Formamidopyrimidine nucleoside triphosphate (R00428, EC 3.5.4.16). Catalysed by GTP cyclohydrolase IA: BBDE_0524.
Step 2: Formamidopyrimidine nucleoside triphosphate <=> 2,5-Diaminopyrimidine nucleoside triphosphate. Formamidopyrimidine nucleoside triphosphate + H2O <=> 2,5-Diaminopyrimidine nucleoside triphosphate + Formate (R05046, EC 3.5.4.16). Catalysed by GTP cyclohydrolase IA: BBDE_0524.
Step 3: 2,5-Diaminopyrimidine nucleoside triphosphate <=> 2,5-Diamino-6-(5'-triphosphoryl-3',4'-trihydroxy-2'-oxopentyl)-amino-4-oxopyrimidine (R05048, EC 3.5.4.16). Catalysed by GTP cyclohydrolase IA: BBDE_0524.
Step 4: 2,5-Diamino-6-(5'-triphosphoryl-3',4'-trihydroxy-2'-oxopentyl)-amino-4-oxopyrimidine <=> 7,8-Dihydroneopterin 3'-triphosphate. 7,8-Dihydroneopterin 3'-triphosphate + H2O <=> 2,5-Diamino-6-(5'-triphosphoryl-3',4'-trihydroxy-2'-oxopentyl)-amino-4-oxopyrimidine (R04639, EC 3.5.4.16). Catalysed by GTP cyclohydrolase IA: BBDE_0524.
Step 5: 7,8-Dihydroneopterin 3'-triphosphate <=> Dihydroneopterin phosphate. Reaction R04638. No gene is listed for this step.
Step 6: Dihydroneopterin phosphate <=> 7,8-Dihydroneopterin. Reaction R04621. No gene is listed for this step.
  Alternative to steps 5-6: 7,8-Dihydroneopterin 3'-triphosphate <=> 7,8-Dihydroneopterin. 7,8-Dihydroneopterin 3'-triphosphate + 3 H2O <=> 7,8-Dihydroneopterin + 3 Orthophosphate (R04620, EC 3.1.3.1). Catalysed by alkaline phosphatase: BBDE_2050.
Step 7: 7,8-Dihydroneopterin <=> 6-(Hydroxymethyl)-7,8-dihydropterin. 7,8-Dihydroneopterin <=> Glycolaldehyde + 6-(Hydroxymethyl)-7,8-dihydropterin (R03504, EC 4.1.2.25). Catalysed by dihydroneopterin aldolase / 2-amino-4-hydroxy-6-hydroxymethyldihydropteridine diphosphokinase: BBDE_0526.
Step 8: 6-(Hydroxymethyl)-7,8-dihydropterin <=> 6-Hydroxymethyl-7,8-dihydropterin diphosphate. ATP + 6-(Hydroxymethyl)-7,8-dihydropterin <=> AMP + 6-Hydroxymethyl-7,8-dihydropterin diphosphate (R03503, EC 2.7.6.3). Catalysed by dihydroneopterin aldolase / 2-amino-4-hydroxy-6-hydroxymethyldihydropteridine diphosphokinase: BBDE_0526.
Step 9: From the product of step 7: 6-(Hydroxymethyl)-7,8-dihydropterin <=> Dihydropteroate. 6-(Hydroxymethyl)-7,8-dihydropterin + 4-Aminobenzoate <=> Dihydropteroate + H2O (R03066, EC 2.5.1.15). Catalysed by dihydropteroate synthase: BBDE_0525.
Step 10: From the product of step 8: 6-Hydroxymethyl-7,8-dihydropterin diphosphate <=> Dihydropteroate. 6-Hydroxymethyl-7,8-dihydropterin diphosphate + 4-Aminobenzoate <=> Diphosphate + Dihydropteroate (R03067, EC 2.5.1.15). Catalysed by dihydropteroate synthase: BBDE_0525.
Step 11: Dihydropteroate <=> Dihydrofolate. ATP + Dihydropteroate + L-Glutamate <=> ADP + Orthophosphate + Dihydrofolate (R02237, EC 6.3.2.12, 6.3.2.17). Catalysed by dihydrofolate synthase / folylpolyglutamate synthase: BBDE_1449.
Step 12: Dihydrofolate <=> Tetrahydrofolate. Tetrahydrofolate + NAD+ <=> Dihydrofolate + NADH + H+ (R00936, EC 1.5.1.3). Catalysed by dihydrofolate reductase: BBDE_0504. Alternatively: Tetrahydrofolate + NADP+ <=> Dihydrofolate + NADPH + H+ (R00939, EC 1.5.1.3). Catalysed by dihydrofolate reductase: BBDE_0504.

Reaction sequence 27 (genes listed for only part of it)
Step 1: Acetyl-CoA + Oxaloacetate <=> Citrate. Reaction R00351 (BBDE_0608), as in step 1 of reaction sequence 8.
Step 2: Citrate <=> Isocitrate. Reaction R01325 (BBDE_1377), as in step 2 of reaction sequence 8. Then: Reaction R01900 (BBDE_1377), as in step 2 of reaction sequence 8. Alternatively: Reaction R01324 (BBDE_1377), as in step 2 of reaction sequence 8.
Step 3: Isocitrate <=> 2-Oxoglutarate. Reaction R01899 (BBDE_1152), as in step 3 of reaction sequence 8. Then: Reaction R00268 (BBDE_1152), as in step 3 of reaction sequence 8. Alternatively: Reaction R00267 (BBDE_1152), as in step 3 of reaction sequence 8.
Step 4: 2-Oxoglutarate + Enzyme N6-(lipoyl)lysine => [Dihydrolipoyllysine-residue succinyltransferase] S-succinyldihydrolipoyllysine. Reaction R00621 then R03316 or R01700. No gene is listed for this step.
Step 5: [Dihydrolipoyllysine-residue succinyltransferase] S-succinyldihydrolipoyllysine => Succinyl-CoA + Enzyme N6-(dihydrolipoyl)lysine. Reaction R02570. No gene is listed for this step.
Step 6: Enzyme N6-(dihydrolipoyl)lysine <=> Enzyme N6-(lipoyl)lysine. Enzyme N6-(dihydrolipoyl)lysine + NAD+ <=> Enzyme N6-(lipoyl)lysine + NADH + H+ (R07618, EC 1.8.1.4). Catalysed by dihydrolipoyl dehydrogenase: BBDE_1246.
Step 7: Succinyl-CoA <=> Succinate. ATP + Succinate + CoA <=> ADP + Orthophosphate + Succinyl-CoA (R00405, EC 6.2.1.5). Catalysed by succinyl-CoA synthetase alpha subunit: BBDE_1117; succinyl-CoA synthetase beta subunit: BBDE_1118.
Step 8: Succinate <=> Fumarate. Quinone + Succinate <=> Hydroquinone + Fumarate (R02164, EC 1.3.5.1). Catalysed by succinate dehydrogenase flavoprotein subunit: BBDE_0769; succinate dehydrogenase iron-sulfur subunit: BBDE_0768.
Step 9: Fumarate <=> (S)-Malate. Reaction R01082. No gene is listed for this step.
Step 10: (S)-Malate <=> Oxaloacetate. Reaction R00342 or R00361. No gene is listed for this step.

Reaction sequence 28 (genes listed for only part of it)
Step 1: CO2 + D-Ribulose 1,5-bisphosphate <=> 3-Phospho-D-glycerate. Reaction R00024. No gene is listed for this step.
Step 2: 3-Phospho-D-glycerate <=> 3-Phospho-D-glyceroyl phosphate. Reaction R01512 (BBDE_1086), as in step 3 of reaction sequence 10.
Step 3: 3-Phospho-D-glyceroyl phosphate <=> D-Glyceraldehyde 3-phosphate. Reaction R01061 (BBDE_1439), as in step 2 of reaction sequence 10.
Step 4: D-Glyceraldehyde 3-phosphate <=> Glycerone phosphate. Reaction R01015 (BBDE_1089), as in step 1 of reaction sequence 10.
Step 5: D-Glyceraldehyde 3-phosphate + Glycerone phosphate <=> D-Fructose 1,6-bisphosphate. D-Fructose 1,6-bisphosphate <=> Glycerone phosphate + D-Glyceraldehyde 3-phosphate (R01068, EC 4.1.2.13). Catalysed by fructose-bisphosphate aldolase, class II: BBDE_0080.
Step 6: D-Fructose 1,6-bisphosphate <=> D-Fructose 6-phosphate. Reaction R00762. No gene is listed for this step.
Step 7: D-Fructose 6-phosphate + D-Glyceraldehyde 3-phosphate <=> D-Erythrose 4-phosphate + D-Xylulose 5-phosphate. Reaction R01067 (BBDE_1094), as in step 8 of reaction sequence 2.
Step 8: D-Erythrose 4-phosphate + Glycerone phosphate <=> Sedoheptulose 1,7-bisphosphate. Sedoheptulose 1,7-bisphosphate <=> Glycerone phosphate + D-Erythrose 4-phosphate (R01829, EC 4.1.2.13). Catalysed by fructose-bisphosphate aldolase, class II: BBDE_0080.
Step 9: From the product of step 7: D-Erythrose 4-phosphate + D-Fructose 6-phosphate <=> Sedoheptulose 7-phosphate + D-Glyceraldehyde 3-phosphate. Reaction R08575 (BBDE_1093), as in step 7 of reaction sequence 2.
Step 10: From the product of step 8: Sedoheptulose 1,7-bisphosphate <=> Sedoheptulose 7-phosphate. Reaction R01845. No gene is listed for this step.
Step 11: Sedoheptulose 7-phosphate + D-Glyceraldehyde 3-phosphate <=> D-Ribose 5-phosphate + D-Xylulose 5-phosphate. Reaction R01641 (BBDE_1094), as in step 6 of reaction sequence 2.
Step 12: D-Ribose 5-phosphate <=> D-Ribulose 5-phosphate. Reaction R01056 (BBDE_0455), as in step 5 of reaction sequence 2.
Step 13: From the product of step 11: D-Xylulose 5-phosphate <=> D-Ribulose 5-phosphate. Reaction R01529 (BBDE_1135), as in step 4 of reaction sequence 2.
Step 14: D-Ribulose 5-phosphate <=> D-Ribulose 1,5-bisphosphate. Reaction R01523. No gene is listed for this step.

Reaction sequence 29 (genes listed for only part of it)
Step 1: 5-Phospho-alpha-D-ribose 1-diphosphate <=> 1-(5-Phospho-D-ribosyl)-ATP. 1-(5-Phospho-D-ribosyl)-ATP + Diphosphate <=> ATP + 5-Phospho-alpha-D-ribose 1-diphosphate (R01071, EC 2.4.2.17). Catalysed by ATP phosphoribosyltransferase: BBDE_1133.
Step 2: 1-(5-Phospho-D-ribosyl)-ATP <=> Phosphoribosyl-AMP. 1-(5-Phospho-D-ribosyl)-ATP + H2O <=> Phosphoribosyl-AMP + Diphosphate (R04035, EC 3.6.1.31). Catalysed by phosphoribosyl-ATP pyrophosphohydrolase: BBDE_1134.
Step 3: Phosphoribosyl-AMP <=> 5-(5-Phospho-D-ribosylaminoformimino)-1-(5-phosphoribosyl)-imidazole-4-carboxamide. Phosphoribosyl-AMP + H2O <=> 5-(5-Phospho-D-ribosylaminoformimino)-1-(5-phosphoribosyl)-imidazole-4-carboxamide (R04037, EC 3.5.4.19). Catalysed by phosphoribosyl-AMP cyclohydrolase: BBDE_1140.
Step 4: 5-(5-Phospho-D-ribosylaminoformimino)-1-(5-phosphoribosyl)-imidazole-4-carboxamide <=> N-(5'-Phospho-D-1'-ribulosylformimino)-5-amino-1-(5''-phospho-D-ribosyl)-4-imidazolecarboxamide (R04640, EC 5.3.1.16). Catalysed by phosphoribosyl isomerase A: BBDE_1499.
Step 5: N-(5'-Phospho-D-1'-ribulosylformimino)-5-amino-1-(5''-phospho-D-ribosyl)-4-imidazolecarboxamide <=> D-erythro-1-(Imidazol-4-yl)glycerol 3-phosphate. N-(5'-Phospho-D-1'-ribulosylformimino)-5-amino-1-(5''-phospho-D-ribosyl)-4-imidazolecarboxamide + L-Glutamine <=> D-erythro-1-(Imidazol-4-yl)glycerol 3-phosphate + 1-(5'-Phosphoribosyl)-5-amino-4-imidazolecarboxamide + L-Glutamate (R04558, EC 4.3.2.10). Catalysed by imidazole glycerol-phosphate synthase subunit HisF: BBDE_1141; imidazole glycerol-phosphate synthase subunit HisH: BBDE_1500.
Step 6: D-erythro-1-(Imidazol-4-yl)glycerol 3-phosphate <=> 3-(Imidazol-4-yl)-2-oxopropyl phosphate. D-erythro-1-(Imidazol-4-yl)glycerol 3-phosphate <=> 3-(Imidazol-4-yl)-2-oxopropyl phosphate + H2O (R03457, EC 4.2.1.19). Catalysed by imidazoleglycerol-phosphate dehydratase: BBDE_1502.
Step 7: 3-(Imidazol-4-yl)-2-oxopropyl phosphate <=> L-Histidinol phosphate. L-Histidinol phosphate + 2-Oxoglutarate <=> 3-(Imidazol-4-yl)-2-oxopropyl phosphate + L-Glutamate (R03243, EC 2.6.1.9). Catalysed by histidinol-phosphate aminotransferase: BBDE_1503.
Step 8: L-Histidinol phosphate <=> L-Histidinol. Reaction R03013. No gene is listed for this step.
Step 9: L-Histidinol <=> L-Histidinal. L-Histidinol + NAD+ <=> L-Histidinal + NADH + H+ (R03012, EC 1.1.1.23). Catalysed by histidinol dehydrogenase: BBDE_1504.
Step 10: L-Histidinal <=> L-Histidine. L-Histidinal + H2O + NAD+ <=> L-Histidine + NADH + H+ (R01163, EC 1.1.1.23). Catalysed by histidinol dehydrogenase: BBDE_1504.

Reaction sequence 30 (genes listed for only part of it)
Step 1: D-Glyceraldehyde 3-phosphate + Pyruvate <=> 1-Deoxy-D-xylulose 5-phosphate. Pyruvate + D-Glyceraldehyde 3-phosphate <=> 1-Deoxy-D-xylulose 5-phosphate + CO2 (R05636, EC 2.2.1.7). Catalysed by 1-deoxy-D-xylulose-5-phosphate synthase: BBDE_0682.
Step 2: 1-Deoxy-D-xylulose 5-phosphate <=> 2-C-Methyl-D-erythritol 4-phosphate. 2-C-Methyl-D-erythritol 4-phosphate + NADP+ <=> 1-Deoxy-D-xylulose 5-phosphate + NADPH + H+ (R05688, EC 1.1.1.267). Catalysed by 1-deoxy-D-xylulose-5-phosphate reductoisomerase: BBDE_1535.
Step 3: 2-C-Methyl-D-erythritol 4-phosphate <=> 4-(Cytidine 5'-diphospho)-2-C-methyl-D-erythritol. 2-C-Methyl-D-erythritol 4-phosphate + CTP <=> 4-(Cytidine 5'-diphospho)-2-C-methyl-D-erythritol + Diphosphate (R05633, EC 2.7.7.60). Catalysed by 2-C-methyl-D-erythritol 4-phosphate cytidylyltransferase: BBDE_0359, BBDE_1931.
Step 4: 4-(Cytidine 5'-diphospho)-2-C-methyl-D-erythritol <=> 2-Phospho-4-(cytidine 5'-diphospho)-2-C-methyl-D-erythritol. 4-(Cytidine 5'-diphospho)-2-C-methyl-D-erythritol + ATP <=> 2-Phospho-4-(cytidine 5'-diphospho)-2-C-methyl-D-erythritol + ADP (R05634, EC 2.7.1.148). Catalysed by 4-diphosphocytidyl-2-C-methyl-D-erythritol kinase: BBDE_2127.
Step 5: 2-Phospho-4-(cytidine 5'-diphospho)-2-C-methyl-D-erythritol <=> 2-C-Methyl-D-erythritol 2,4-cyclodiphosphate. 2-Phospho-4-(cytidine 5'-diphospho)-2-C-methyl-D-erythritol <=> 2-C-Methyl-D-erythritol 2,4-cyclodiphosphate + CMP (R05637, EC 4.6.1.12). Catalysed by 2-C-methyl-D-erythritol 2,4-cyclodiphosphate synthase: BBDE_0855.
Step 6: 2-C-Methyl-D-erythritol 2,4-cyclodiphosphate <=> 1-Hydroxy-2-methyl-2-butenyl 4-diphosphate. 2-C-Methyl-D-erythritol 2,4-cyclodiphosphate + 2 Reduced ferredoxin <=> 1-Hydroxy-2-methyl-2-butenyl 4-diphosphate + H2O + 2 Oxidized ferredoxin (R08689, EC 1.17.7.1). Catalysed by (E)-4-hydroxy-3-methylbut-2-enyl-diphosphate synthase: BBDE_1534. Alternatively: 1-Hydroxy-2-methyl-2-butenyl 4-diphosphate + H2O + Oxidized flavodoxin <=> 2-C-Methyl-D-erythritol 2,4-cyclodiphosphate + Reduced flavodoxin (R10859, EC 1.17.7.3). Catalysed by (E)-4-hydroxy-3-methylbut-2-enyl-diphosphate synthase: BBDE_1534.
Step 7: 1-Hydroxy-2-methyl-2-butenyl 4-diphosphate <=> Isopentenyl diphosphate. 1-Hydroxy-2-methyl-2-butenyl 4-diphosphate + 2 Reduced ferredoxin + 2 H+ <=> Isopentenyl diphosphate + 2 Oxidized ferredoxin + H2O (R05884, EC 1.17.7.4). Catalysed by 4-hydroxy-3-methylbut-2-en-1-yl diphosphate reductase: BBDE_1441.
Step 8: Isopentenyl diphosphate <=> Dimethylallyl diphosphate. Reaction R01123. No gene is listed for this step.

Reaction sequence 31 (genes listed for only part of it)
Step 1: Phosphoenolpyruvate + D-Erythrose 4-phosphate <=> 2-Dehydro-3-deoxy-D-arabino-heptonate 7-phosphate. Phosphoenolpyruvate + D-Erythrose 4-phosphate + H2O <=> 2-Dehydro-3-deoxy-D-arabino-heptonate 7-phosphate + Orthophosphate (R01826, EC 2.5.1.54). Catalysed by 3-deoxy-7-phosphoheptulonate synthase: BBDE_0363, BBDE_0364.
Step 2: 2-Dehydro-3-deoxy-D-arabino-heptonate 7-phosphate <=> 3-Dehydroquinate. 2-Dehydro-3-deoxy-D-arabino-heptonate 7-phosphate <=> 3-Dehydroquinate + Orthophosphate (R03083, EC 4.2.3.4). Catalysed by shikimate kinase / 3-dehydroquinate synthase: BBDE_0983.
Step 3: 3-Dehydroquinate <=> 3-Dehydroshikimate. 3-Dehydroquinate <=> 3-Dehydroshikimate + H2O (R03084, EC 4.2.1.10). Catalysed by 3-dehydroquinate dehydratase II: BBDE_0984.
Step 4: 3-Dehydroshikimate <=> Shikimate. Reaction R02413. No gene is listed for this step.
Step 5: Shikimate <=> Shikimate 3-phosphate. ATP + Shikimate <=> ADP + Shikimate 3-phosphate (R02412, EC 2.7.1.71). Catalysed by shikimate kinase / 3-dehydroquinate synthase: BBDE_0983.
Step 6: Shikimate 3-phosphate <=> 5-O-(1-Carboxyvinyl)-3-phosphoshikimate. Phosphoenolpyruvate + Shikimate 3-phosphate <=> Orthophosphate + 5-O-(1-Carboxyvinyl)-3-phosphoshikimate (R03460, EC 2.5.1.19). Catalysed by 3-phosphoshikimate 1-carboxyvinyltransferase: BBDE_0953.
Step 7: 5-O-(1-Carboxyvinyl)-3-phosphoshikimate <=> Chorismate. 5-O-(1-Carboxyvinyl)-3-phosphoshikimate <=> Chorismate + Orthophosphate (R01714, EC 4.2.3.5). Catalysed by chorismate synthase: BBDE_0982.

Reaction sequence 32 (genes listed for only part of it)
Step 1: IMP <=> Xanthosine 5'-phosphate. IMP + NAD+ + H2O <=> Xanthosine 5'-phosphate + NADH + H+ (R01130, EC 1.1.1.205). Catalysed by IMP dehydrogenase: BBDE_0594, BBDE_1151.
Step 2: Xanthosine 5'-phosphate <=> GMP. ATP + Xanthosine 5'-phosphate + Ammonia <=> AMP + Diphosphate + GMP (R01230, EC 6.3.5.2). Catalysed by GMP synthase (glutamine-hydrolysing): BBDE_0302, BBDE_0962. Alternatively: ATP + Xanthosine 5'-phosphate + L-Glutamine + H2O <=> AMP + Diphosphate + GMP + L-Glutamate (R01231, EC 6.3.5.2). Catalysed by GMP synthase (glutamine-hydrolysing): BBDE_0302, BBDE_0962.
Step 3: GMP <=> GDP. ATP + GMP <=> ADP + GDP (R00332, EC 2.7.4.8). Catalysed by guanylate kinase: BBDE_0709.
Step 4: GDP <=> GTP. Reaction R00330. No gene is listed for this step.

Reaction sequence 33
Step 1: Acetyl-CoA <=> Malonyl-CoA. ATP + Acetyl-CoA + HCO3- <=> ADP + Orthophosphate + Malonyl-CoA (R00742, EC 6.4.1.2). Catalysed by acetyl-CoA/propionyl-CoA/long-chain acyl-CoA carboxylase, biotin carboxylase, biotin carboxyl carrier protein: BBDE_0097, BBDE_0342.
Step 2: Malonyl-CoA <=> Malonyl-[acyl-carrier protein]. Malonyl-CoA + Acyl-carrier protein <=> CoA + Malonyl-[acyl-carrier protein] (R01626, EC 2.3.1.-). Catalysed by fatty acid synthase, bacteria type: BBDE_0344.

This pathway is Metabolic pathways - Bifidobacterium dentium JCM 1195 = DSM 20436.
KEGG pathway bdn01100
